Inositol phosphate metabolism in Thermoanaerobacter wiegelii Rt8.B1
Subsystem of Path2Models BMID000000141613, a genome-scale metabolic model of Thermoanaerobacter wiegelii Rt8.B1. It holds 4 reactions and 2 genes.
The model assigns no subsystems; reactions are grouped by the KEGG pathway of their KEGG reaction, so a group may be only a fragment of its pathway. Arrows are two-way because the pipeline did not curate directions.

reaction | equation | compartment | EC | gene rule | PMID
MNXR5115_i: D-glyceraldehyde-3-phosphate aldose-ketose-isomerase | glycerone phosphate <-> D-glyceraldehyde 3-phosphate | intracellular | 5.3.1.1 | Thewi_1687 | -
MNXR3546_i: 1D-myo-Inositol 3-phosphate phosphohydrolase | H2O + 1D-myo-inositol 3-phosphate(2-) <-> myo-inositol + phosphate | intracellular | 3.1.3.25 | Thewi_1872 | -
MNXR3547_i: 1D-myo-Inositol 4-phosphate phosphohydrolase | H2O + 1D-myo-inositol 4-phosphate(2-) <-> myo-inositol + phosphate | intracellular | 3.1.3.25 | Thewi_1872 | -
MNXR3542_i: 1D-myo-Inositol 1-phosphate phosphohydrolase | H2O + 1D-myo-inositol 1-phosphate(2-) <-> myo-inositol + phosphate | intracellular | 3.1.3.25 | Thewi_1872 | -

Genes: Thewi_1687, Thewi_1872